One subsystem of Path2Models BMID000000140239, a genome-scale metabolic model of Pseudomonas fluorescens (strain Pf-5 / ATCC BAA-477): 5 reactions and 13 genes.
The model assigns no subsystems; reactions are grouped by the KEGG pathway of their KEGG reaction, so a group may be only a fragment of its pathway. Arrows are two-way because the pipeline did not curate directions.

1. L-glutamate:NAD+ oxidoreductase (deaminating), EC 1.4.1.2, 1.4.1.3, 1.4.1.4
   H2O + NAD(+) + L-glutamate <=> H(+) + NADH(2-) + NH4(+) + 2-oxoglutarate  (intracellular)
   Genes: PFL_2741 or PFL_5343 or PFL_0453 or PFL_0454 or PFL_2138 or PFL_2547
   KEGG R00243

2. Taurine, 2-oxoglutarate:O2 oxidoreductase (sulfite-forming), EC 1.14.11.17
   CO(2) + ammonioacetaldehyde + succinate(2-) + HSO(3)(-) <=> 2-oxoglutarate + taurine + dioxygen  (intracellular)
   Genes: PFL_0137 or PFL_0210 or PFL_0269
   KEGG R05320

3. (5-L-glutamyl)-peptide:taurine 5-glutamyltransferase, EC 2.3.2.2
   taurine + (5-L-Glutamyl)-peptide <=> a peptide + 5-Glutamyl-taurine  (intracellular)
   Genes: PFL_0771 or PFL_5184
   KEGG R01687

4. L-Alanine:NAD+ oxidoreductase (deaminating), EC 1.4.1.1
   H2O + L-alanine zwitterion + NAD(+) <=> H(+) + NADH(2-) + NH4(+) + pyruvate  (intracellular)
   Genes: PFL_4247
   KEGG R00396

5. acetyl-CoA:phosphate acetyltransferase, EC 2.3.1.8
   CoA + acetyl phosphate(2-) <=> acetyl-CoA(4-) + phosphate  (intracellular)
   Genes: PFL_0938
   KEGG R00230

Genes: PFL_2741, PFL_5343, PFL_0453, PFL_0454, PFL_2138, PFL_2547, PFL_0137, PFL_0210, PFL_0269, PFL_0938, PFL_0771, PFL_5184, PFL_4247

Subsystem: Taurine and hypotaurine metabolism